AGORA2 Bacillus pumilus TUAT1: Phenylalanine metabolism
Organism: Bacillus pumilus TUAT1
11 reactions and 12 genes.

- D-Erythrose 4-phosphate + H2O + Phosphoenolpyruvate => 2-Dehydro-3-deoxy-D-arabino-heptonate 7-phosphate + phosphate in the cytosol. 3-deoxy-D-arabino-heptulosonate 7-phosphate synthetase (EC 4.1.2.15), encoded by Bacillus_pumilus_TUAT1__.RAST.CDS.2775 and unknown genes. MetaNetX MNXR1486.
- 2-Dehydro-3-deoxy-D-arabino-heptonate 7-phosphate => 3-Dehydroquinate + phosphate in the cytosol. 3-dehydroquinate synthase (EC 4.2.3.4), encoded by Bacillus_pumilus_TUAT1__.RAST.CDS.2073. MetaNetX MNXR1594.
- 3-Dehydroquinate => 3-Dehydroshikimate + H2O in the cytosol. 3-dehydroquinate dehydratase, irreversible (EC 4.2.1.10), encoded by Bacillus_pumilus_TUAT1__.RAST.CDS.344 or Bacillus_pumilus_TUAT1__.RAST.CDS.2254. MetaNetX MNXR55233.
- 3-Dehydroshikimate + H+ + NADPH <=> NADP+ + Shikimate in the cytosol. shikimate dehydrogenase (EC 1.1.1.25), encoded by Bacillus_pumilus_TUAT1__.RAST.CDS.2378 or Bacillus_pumilus_TUAT1__.RAST.CDS.3793. MetaNetX MNXR55917.
- ATP + Shikimate => ADP + H+ + Shikimate 5-phosphate in the cytosol. shikimate kinase (EC 2.7.1.71), encoded by Bacillus_pumilus_TUAT1__.RAST.CDS.351. MetaNetX MNXR4842.
- Phosphoenolpyruvate + Shikimate 5-phosphate <=> 5-O-(1-Carboxyvinyl)-3-phosphoshikimate + phosphate in the cytosol. 3-phosphoshikimate 1-carboxyvinyltransferase (EC 2.5.1.19), encoded by Bacillus_pumilus_TUAT1__.RAST.CDS.2063. MetaNetX MNXR4464.
- 5-O-(1-Carboxyvinyl)-3-phosphoshikimate => chorismate + phosphate in the cytosol. chorismate synthase (EC 4.2.3.5), encoded by Bacillus_pumilus_TUAT1__.RAST.CDS.2074. MetaNetX MNXR1160.
- chorismate => Prephenate in the cytosol. chorismate mutase (EC 5.4.99.5), encoded by Bacillus_pumilus_TUAT1__.RAST.CDS.2072. MetaNetX MNXR1159.
- L-Arogenate + Oxaloacetate <=> L-aspartate + Prephenate in the cytosol. L-arogenate:2-oxoglutarate aminotransferase (EC 2.6.1.57), encoded by Bacillus_pumilus_TUAT1__.RAST.CDS.2065. MetaNetX MNXR8691.
- H+ + Prephenate => CO2 + H2O + keto-phenylpyruvate in the cytosol. prephenate dehydratase (EC 4.2.1.51), encoded by Bacillus_pumilus_TUAT1__.RAST.CDS.2526. MetaNetX MNXR4404.
- 2-Oxoglutarate + L-phenylalanine <=> L-glutamate + keto-phenylpyruvate in the cytosol. Phenylalanine Transaminase (EC 2.6.1.1, 2.6.1.42, 2.6.1.5, 2.6.1.57, 2.6.1.58, 2.6.1.9), encoded by Bacillus_pumilus_TUAT1__.RAST.CDS.2065 and Bacillus_pumilus_TUAT1__.RAST.CDS.2065. Rhea 25155; KEGG R00694; MetaNetX MNXR102631.